Organism: Rattus norvegicus
Category: Metabolic

Summary
A triglyceride (TG, triacylglycerol, TAG, or triacylglyceride) is an ester derived from glycerol and three fatty acids. Triglycerides are the main constituents of body fat in humans and other animals, as well as vegetable fat. They are also present in the blood to enable the bidirectional transference of adipose fat and blood glucose from the liver, and are a major component of human skin oils (Wikipedia). De novo biosynthesis of triglycerides is also known as the phosphatidic acid pathway, and it is mainly associated with the liver and adipose tissue. All membrane-localized enzymes are coloured dark green in the image. First, dihydroxyacetone phosphate (or glycerone phosphate) from glycolysis is used by the cytosolic enzyme glycerol-3-phosphate dehydrogenase [NAD(+)] to synthesize sn-glycerol 3-phosphate. Second, the mitochondrial outer membrane enzyme glycerol-3-phosphate acyltransferase esterifies an acyl-group to the sn-1 position of sn-glycerol 3-phosphate to form 1-acyl-sn-glycerol 3-phosphate (lysophosphatidic acid or LPA). The next three steps are localized to the endoplasmic reticulum membrane. The enzyme 1-acyl-sn-glycerol-3-phosphate acyltransferase converts LPA into phosphatidic acid (1,2-diacyl-sn-glycerol 3-phosphate) by esterifying an acyl-group to the sn-2 position of the glycerol backbone. Next, magnesium-dependent phosphatidate phosphatase catalyzes the conversion of phosphatidic acid into diacylglycerol. Last, the enzyme diacylglycerol O-acyltransferase synthesizes triacylglycerol from diacylglycerol and a fatty acyl-CoA.

Reactions and transport
1. NADH + Dihydroxyacetone phosphate + Hydrogen Ion => NAD + Glycerol 3-phosphate; catalyst: Glycerol-3-phosphate dehydrogenase [NAD(+)], cytoplasmic (Gpd1l)
2. Palmitoleyl-CoA + Glycerol 3-phosphate => Coenzyme A + LPA(16:1(9Z)/0:0); catalyst: Glycerol-3-phosphate acyltransferase 2, mitochondrial (Gpat2)
3. Transport: LPA(16:1(9Z)/0:0) [Mitochondrial Outer Membrane] => LPA(16:1(9Z)/0:0) [Endoplasmic Reticulum Membrane]
4. Clupanodonoyl-CoA + LPA(16:1(9Z)/0:0) => Coenzyme A + PA(16:1(9Z)/22:5(7Z,10Z,13Z,16Z,19Z)); catalyst: 1-acylglycerol-3-phosphate O-acyltransferase 1
5. Water + PA(16:1(9Z)/22:5(7Z,10Z,13Z,16Z,19Z)) => DG(16:1(9Z)/22:5(7Z,10Z,13Z,16Z,19Z)/0:0) + Phosphate; catalyst: Lipin 2
6. DG(16:1(9Z)/22:5(7Z,10Z,13Z,16Z,19Z)/0:0) + Tetracosanoyl-CoA => Coenzyme A + TG(16:1(9Z)/22:5(7Z,10Z,13Z,16Z,19Z)/24:0); catalyst: Diacylglycerol O-acyltransferase (Dgat1)

Linked pathways
Glycolysis via Dihydroxyacetone phosphate

Proteins
Glycerol-3-phosphate dehydrogenase [NAD(+)] (Gpd1l, D3ZAP9); Glycerol-3-phosphate acyltransferase 2, mitochondrial (Gpat2, D3ZI76); 1-acylglycerol-3-phosphate O-acyltransferase 1; Lipin 2; Diacylglycerol O-acyltransferase 1 (Dgat1, Q9ERM3)

Metabolites
Clupanodonoyl-CoA; Coenzyme A; DG(16:1(9Z)/22:5(7Z,10Z,13Z,16Z,19Z)/0:0); Dihydroxyacetone phosphate; Glycerol 3-phosphate; Hydrogen Ion; LPA(16:1(9Z)/0:0); NAD; NADH; PA(16:1(9Z)/22:5(7Z,10Z,13Z,16Z,19Z)); Palmitoleyl-CoA; Phosphate; TG(16:1(9Z)/22:5(7Z,10Z,13Z,16Z,19Z)/24:0); Tetracosanoyl-CoA; Water

Pathway: De Novo Triacylglycerol Biosynthesis TG(16:1(9Z)/22:5(7Z,10Z,13Z,16Z,19Z)/24:0) (SMP0089805, PW090825)